One subsystem of bin_5_unicycler (gzampieri/coco_paper), a genome-scale metabolic model of an organism or community that the file does not name: 5 reactions and 4 genes.
The model file names no subsystems; reactions are grouped by the subsystem or pathway that their identifiers have in BiGG, VMH, KEGG or MetaCyc, so a group may be only a fragment of its pathway.

1. Acetyl CoA C acyltransferase  decanoyl CoA, EC 2.3.1.16
   Acetyl-CoA + Decanoyl CoA ⇌ 3-Oxododecanoyl-CoA + CoA  (cytosol)

2. Acetyl CoA C acyltransferase  dodecanoyl CoA
   Acetyl-CoA + Dodecanoyl CoA n C120CoA ⇌ 3-Oxotetradecanoyl-CoA + CoA  (cytosol)

3. Acyl CoA dehydrogenase  decanoyl CoA, EC 1.1.1, 1.3.99.3
   NAD+ + Decanoyl CoA ⇌ Trans-Dec-2-enoyl-CoA + H+ + NADH  (cytosol)
   Genes: bin_5_unicycler__1_547

4. Acyl CoA dehydrogenase  dodecanoyl CoA
   NAD+ + Dodecanoyl CoA n C120CoA ⇌ H+ + NADH + Trans Dodec 2 enoyl CoA  (cytosol)
   Genes: bin_5_unicycler__1_547

5. B-ketoacyl synthetase (n-C14:0), EC 2.3.1.41
   Acetyl-CoA + 17 H+ + 6 Malonyl-CoA + 12 NADPH → 6 CO2 + 7 CoA + 5 H2O + 12 NADP+ + Tetradecanoate (n-C14:0)  (cytosol)
   Genes: bin_5_unicycler__1_1587 and bin_5_unicycler__1_957 and bin_5_unicycler__1_959

Genes: bin_5_unicycler__1_547, bin_5_unicycler__1_1587, bin_5_unicycler__1_957, bin_5_unicycler__1_959

Subsystem: Lipids